One subsystem of AGORA2 Actinobacillus pleuropneumoniae L20, a genome-scale metabolic model of Actinobacillus pleuropneumoniae L20, version 2.01: 19 reactions and 16 genes.

1. Deoxyribokinase, EC 2.7.1.15
   ATP + 2-deoxy-D-ribose -> 2-deoxy-D-ribose 5-phosphate(2-) + ADP + H+  (cytosol)
   Genes: g.1403.peg.979

2. 2-Deoxy-D-ribose-5-phosphate acetaldehyde-lyase, EC 4.1.2.4
   2-deoxy-D-ribose 5-phosphate(2-) <-> Acetaldehyde + Glyceraldehyde 3-phosphate  (cytosol)
   Genes: g.1403.peg.265

3. 2-dehydro-3-deoxy-D-gluconate-6-phosphate, EC 4.1.2.14
   2-Dehydro-3-deoxy-D-gluconate 6-phosphate <-> Glyceraldehyde 3-phosphate + Pyruvate  (cytosol)
   Genes: 416269.6.1065_1.peg

4. Transaldolase, EC 2.2.1.2
   Glyceraldehyde 3-phosphate + Sedoheptulose 7-phosphate <-> D-Erythrose 4-phosphate + D-Fructose 6-phosphate  (cytosol)
   Genes: 416269.6.64_41.peg

5. Sedoheptulose 1,7-bisphosphate D-glyceraldehyde-3-phosphate-lyase, EC 4.1.2.13
   Sedoheptulose 1,7-bisphosphate <-> Dihydroxyacetone phosphate + D-Erythrose 4-phosphate  (cytosol)
   Genes: g.1403.peg.734

6. Transketolase, EC 2.2.1.1
   D-Erythrose 4-phosphate + D-xylulose 5-phosphate(2-) <-> D-Fructose 6-phosphate + Glyceraldehyde 3-phosphate  (cytosol)
   Genes: 416269.6.1030_42.peg

7. Transketolase, EC 2.2.1.1
   alpha-D-Ribose 5-phosphate + D-xylulose 5-phosphate(2-) <-> Glyceraldehyde 3-phosphate + Sedoheptulose 7-phosphate  (cytosol)
   Genes: 416269.6.1030_42.peg

8. ATPSedoheptulose 7-phosphate 1-phosphotransferase, EC 2.7.1.11
   ATP + Sedoheptulose 7-phosphate -> ADP + H+ + Sedoheptulose 1,7-bisphosphate  (cytosol)
   Genes: g.1403.peg.44

9. 2-Deoxy-D-Ribose 1-Phosphate 1, 5-Phosphomutase Ec:5.4.2.7
   2-Deoxy-D-ribose 1-phosphate <-> 2-deoxy-D-ribose 5-phosphate(2-)  (cytosol)
   Genes: g.1403.peg.1890

10. D-Glucono-1,5-lactone lactonohydrolase, EC 3.1.1.17
   Gluconolactone + H2O <-> D-gluconate + H+  (cytosol)
   Genes: 416269.5.peg.1489

11. gluconokinase, EC 2.7.1.12
   ATP + D-gluconate -> 6-Phospho-D-gluconate + ADP + H+  (cytosol)
   Genes: ((g.1403.peg.469)) or ((g.1403.peg.469))

12. Phosphogluconate Dehydrogenase, EC 1.1.1.351, 1.1.1.44
   6-Phospho-D-gluconate + NADP+ -> CO2 + NADPH + D-ribulose 5-phosphate(2-)  (cytosol)
   Genes: 416269.6.1362_18.peg

13. Ribulose 5-Phosphate 3-Epimerase, EC 5.1.3.1
   D-ribulose 5-phosphate(2-) <-> D-xylulose 5-phosphate(2-)  (cytosol)
   Genes: g.1403.peg.138

14. glucose 6-phosphate dehydrogenase
   D-Glucose 6-phosphate + NADP+ -> 6-phospho-D-glucono-1,5-lactone + H+ + NADPH  (cytosol)
   Genes: 416269.5.peg.1244

15. 6-Phosphogluconolactonase, EC 3.1.1.31
   6-phospho-D-glucono-1,5-lactone + H2O -> 6-Phospho-D-gluconate + H+  (cytosol)
   Genes: 416269.6.1367_31.peg

16. Phosphopentomutase, EC 5.4.2.-, 5.4.2.2, 5.4.2.7
   alpha-D-Ribose 1-phosphate <-> alpha-D-Ribose 5-phosphate  (cytosol)
   Genes: g.1403.peg.1890

17. Phosphoribosylpyrophosphate Synthetase, EC 2.7.6.1
   ATP + alpha-D-Ribose 5-phosphate <-> AMP + H+ + 5-Phospho-alpha-D-ribose 1-diphosphate  (cytosol)
   Genes: g.1403.peg.1146

18. Ribokinase, EC 2.7.1.15
   ATP + D-ribose -> ADP + H+ + alpha-D-Ribose 5-phosphate  (cytosol)
   Genes: g.1403.peg.979

19. Xylulokinase, EC 2.7.1.17
   ATP + D-xylulose -> ADP + H+ + D-xylulose 5-phosphate(2-)  (cytosol)
   Genes: g.1403.peg.1765

Genes: g.1403.peg.979, g.1403.peg.265, 416269.6.1065_1.peg, g.1403.peg.734, 416269.5.peg.1489, 416269.5.peg.1244, 416269.6.1362_18.peg, g.1403.peg.469, g.1403.peg.44, 416269.6.1367_31.peg, g.1403.peg.1890, g.1403.peg.1146, g.1403.peg.138, 416269.6.64_41.peg, 416269.6.1030_42.peg, g.1403.peg.1765

Subsystem: Pentose phosphate pathway